A KEGG organism pathway
Organism: Lacticaseibacillus huelsenbergensis (Prokaryotes > Bacteria > Bacilli > Lacticaseibacillus)
Derived from the reference map by orthology, which does not show that the pathway is active here.
Only part of this genome's gene assignments is listed here.

[Reaction sequence 1]
Step 1: D-Ribulose 5-phosphate + Formaldehyde <=> D-arabino-Hex-3-ulose 6-phosphate (R05338, EC 4.1.2.43). Catalysed by 3-hexulose-6-phosphate synthase: LHUE1_000947.
Step 2: D-arabino-Hex-3-ulose 6-phosphate <=> D-Fructose 6-phosphate (R05339, EC 5.3.1.27). Catalysed by 6-phospho-3-hexuloisomerase: hxlB (LHUE1_000948).
Step 3: D-Fructose 6-phosphate <=> D-Fructose 1,6-bisphosphate. ATP + D-Fructose 6-phosphate <=> ADP + D-Fructose 1,6-bisphosphate (R00756, EC 2.7.1.11). Catalysed by 6-phosphofructokinase 1: pfkA (LHUE1_002427).
Step 4: D-Fructose 1,6-bisphosphate <=> D-Glyceraldehyde 3-phosphate. D-Fructose 1,6-bisphosphate <=> Glycerone phosphate + D-Glyceraldehyde 3-phosphate (R01068, EC 4.1.2.13). Catalysed by fructose-bisphosphate aldolase, class II: LHUE1_001446.

[Reaction sequence 2 (genes listed for only part of it)]
Step 1: D-Fructose 6-phosphate + D-Glyceraldehyde 3-phosphate <=> D-Erythrose 4-phosphate + D-Xylulose 5-phosphate (R01067, EC 2.2.1.1). Catalysed by transketolase: LHUE1_001467, LHUE1_001468.
Step 2: D-Erythrose 4-phosphate + D-Fructose 6-phosphate <=> Sedoheptulose 7-phosphate + D-Glyceraldehyde 3-phosphate. Reaction R08575.
Step 3: Sedoheptulose 7-phosphate + D-Glyceraldehyde 3-phosphate <=> D-Ribose 5-phosphate + D-Xylulose 5-phosphate (R01641, EC 2.2.1.1). Catalysed by transketolase: LHUE1_001467, LHUE1_001468.
Step 4: D-Xylulose 5-phosphate <=> D-Ribulose 5-phosphate. D-Ribulose 5-phosphate <=> D-Xylulose 5-phosphate (R01529, EC 5.1.3.1). Catalysed by ribulose-phosphate 3-epimerase: rpe (LHUE1_000871), rpe (LHUE1_002657).
Step 5: D-Ribulose 5-phosphate <=> D-Ribose 5-phosphate. D-Ribose 5-phosphate <=> D-Ribulose 5-phosphate (R01056, EC 5.3.1.6). Catalysed by ribose 5-phosphate isomerase A: rpiA (LHUE1_000823).

[Reaction sequence 3 (genes listed for only part of it)]
Step 1: Ascorbate <=> L-Ascorbate 6-phosphate. Protein N(pi)-phospho-L-histidine + Ascorbate <=> Protein histidine + L-Ascorbate 6-phosphate (R07671, EC 2.7.1.194). Catalysed by ascorbate PTS system EIIC component: LHUE1_001246, LHUE1_001466.
Step 2: L-Ascorbate 6-phosphate <=> 3-Dehydro-L-gulonate 6-phosphate. L-Ascorbate 6-phosphate + H2O <=> 3-Dehydro-L-gulonate 6-phosphate (R07677, EC 3.1.1.-). Catalysed by L-ascorbate 6-phosphate lactonase: ulaG (LHUE1_000859).
Step 3: 3-Dehydro-L-gulonate 6-phosphate <=> L-Xylulose 5-phosphate. Reaction R07125.
Step 4: L-Xylulose 5-phosphate <=> L-Ribulose 5-phosphate. Reaction R03244.
Step 5: L-Ribulose 5-phosphate <=> D-Xylulose 5-phosphate (R05850, EC 5.1.3.4). Catalysed by L-ribulose-5-phosphate 4-epimerase: LHUE1_000875.

[Reaction sequence 4]
Step 1: Acetyl-CoA <=> Acetyl phosphate. Acetyl-CoA + Orthophosphate <=> CoA + Acetyl phosphate (R00230, EC 2.3.1.8). Catalysed by phosphate acetyltransferase: pta (LHUE1_002046).
Step 2: Acetyl phosphate <=> Acetate. ATP + Acetate <=> ADP + Acetyl phosphate (R00315, EC 2.7.2.1). Catalysed by acetate kinase: LHUE1_000285.

[Reaction sequence 5 (genes listed for only part of it)]
Step 1: beta-D-Glucose 6-phosphate <=> D-Glucono-1,5-lactone 6-phosphate. beta-D-Glucose 6-phosphate + NADP+ <=> D-Glucono-1,5-lactone 6-phosphate + NADPH + H+ (R02736, EC 1.1.1.363, 1.1.1.49). Catalysed by glucose-6-phosphate 1-dehydrogenase: zwf (LHUE1_001340), zwf (LHUE1_001837). Alternatively: beta-D-Glucose 6-phosphate + NAD+ <=> D-Glucono-1,5-lactone 6-phosphate + NADH + H+ (R10907, EC 1.1.1.363). Catalysed by glucose-6-phosphate 1-dehydrogenase: zwf.
Step 2: D-Glucono-1,5-lactone 6-phosphate <=> 6-Phospho-D-gluconate. Reaction R02035.
Step 3: 6-Phospho-D-gluconate <=> D-Ribulose 5-phosphate. 6-Phospho-D-gluconate + NADP+ <=> D-Ribulose 5-phosphate + CO2 + NADPH + H+ (R01528, EC 1.1.1.44). Catalysed by 6-phosphogluconate dehydrogenase: gnd (LHUE1_001322), gndA (LHUE1_002716). Alternatively: 6-Phospho-D-gluconate + NAD+ <=> D-Ribulose 5-phosphate + CO2 + NADH + H+ (R10221, EC 1.1.1.343). Catalysed by 6-phosphogluconate dehydrogenase: gnd, gndA.
Step 4: D-Ribulose 5-phosphate <=> D-Xylulose 5-phosphate. Reaction R01529 (rpe), as in step 4 of reaction sequence 2.
Step 5: From the product of step 3: D-Ribulose 5-phosphate <=> D-Ribose 5-phosphate. Reaction R01056 (rpiA), as in step 5 of reaction sequence 2.
Step 6: D-Ribose 5-phosphate + D-Xylulose 5-phosphate <=> Sedoheptulose 7-phosphate + D-Glyceraldehyde 3-phosphate. Reaction R01641 (LHUE1_001467, LHUE1_001468), as in step 3 of reaction sequence 2.
Step 7: Sedoheptulose 7-phosphate + D-Glyceraldehyde 3-phosphate <=> D-Erythrose 4-phosphate + D-Fructose 6-phosphate. Reaction R08575.
Step 8: D-Erythrose 4-phosphate + D-Xylulose 5-phosphate <=> D-Fructose 6-phosphate + D-Glyceraldehyde 3-phosphate. Reaction R01067 (LHUE1_001467, LHUE1_001468), as in step 1 of reaction sequence 2.
Step 9: D-Fructose 6-phosphate <=> alpha-D-Glucose 6-phosphate. alpha-D-Glucose 6-phosphate <=> D-Fructose 6-phosphate (R13199, EC 5.3.1.9). Catalysed by glucose-6-phosphate isomerase: LHUE1_002207.
Step 10: alpha-D-Glucose 6-phosphate <=> beta-D-Glucose 6-phosphate (R02739, EC 5.3.1.9). Catalysed by glucose-6-phosphate isomerase: LHUE1_002207.

[Reaction sequence 6 (genes listed for only part of it)]
Step 1: CO2 + D-Ribulose 1,5-bisphosphate <=> 3-Phospho-D-glycerate. Reaction R00024.
Step 2: 3-Phospho-D-glycerate <=> 3-Phospho-D-glyceroyl phosphate. Reaction R01512.
Step 3: 3-Phospho-D-glyceroyl phosphate <=> D-Glyceraldehyde 3-phosphate. D-Glyceraldehyde 3-phosphate + Orthophosphate + NAD+ <=> 3-Phospho-D-glyceroyl phosphate + NADH + H+ (R01061, EC 1.2.1.12). Catalysed by glyceraldehyde 3-phosphate dehydrogenase (phosphorylating): gap (LHUE1_002021).
Step 4: D-Glyceraldehyde 3-phosphate <=> Glycerone phosphate (R01015, EC 5.3.1.1). Catalysed by triosephosphate isomerase (TIM): tpiA (LHUE1_002023).
Step 5: D-Glyceraldehyde 3-phosphate + Glycerone phosphate <=> D-Fructose 1,6-bisphosphate. Reaction R01068 (LHUE1_001446), as in step 4 of reaction sequence 1.
Step 6: D-Fructose 1,6-bisphosphate <=> D-Fructose 6-phosphate. D-Fructose 1,6-bisphosphate + H2O <=> D-Fructose 6-phosphate + Orthophosphate (R00762, EC 3.1.3.11). Catalysed by fructose-1,6-bisphosphatase III: LHUE1_000146.
Step 7: D-Fructose 6-phosphate + D-Glyceraldehyde 3-phosphate <=> D-Erythrose 4-phosphate + D-Xylulose 5-phosphate. Reaction R01067 (LHUE1_001467, LHUE1_001468), as in step 1 of reaction sequence 2.
Step 8: D-Erythrose 4-phosphate + Glycerone phosphate <=> Sedoheptulose 1,7-bisphosphate. Sedoheptulose 1,7-bisphosphate <=> Glycerone phosphate + D-Erythrose 4-phosphate (R01829, EC 4.1.2.13). Catalysed by fructose-bisphosphate aldolase, class II: LHUE1_001446.
Step 9: From the product of step 7: D-Erythrose 4-phosphate + D-Fructose 6-phosphate <=> Sedoheptulose 7-phosphate + D-Glyceraldehyde 3-phosphate. Reaction R08575.
Step 10: From the product of step 8: Sedoheptulose 1,7-bisphosphate <=> Sedoheptulose 7-phosphate. Reaction R01845.
Step 11: Sedoheptulose 7-phosphate + D-Glyceraldehyde 3-phosphate <=> D-Ribose 5-phosphate + D-Xylulose 5-phosphate. Reaction R01641 (LHUE1_001467, LHUE1_001468), as in step 3 of reaction sequence 2.
Step 12: D-Ribose 5-phosphate <=> D-Ribulose 5-phosphate. Reaction R01056 (rpiA), as in step 5 of reaction sequence 2.
Step 13: From the product of step 11: D-Xylulose 5-phosphate <=> D-Ribulose 5-phosphate. Reaction R01529 (rpe), as in step 4 of reaction sequence 2.
Step 14: D-Ribulose 5-phosphate <=> D-Ribulose 1,5-bisphosphate. Reaction R01523.

[Further reactions]
- Acetyl-CoA <=> Malonyl-CoA. ATP + Acetyl-CoA + HCO3- <=> ADP + Orthophosphate + Malonyl-CoA (R00742, EC 6.4.1.2). Catalysed by acetyl-CoA carboxylase carboxyl transferase subunit alpha: LHUE1_000222; acetyl-CoA carboxylase carboxyl transferase subunit beta: accD (LHUE1_000223); acetyl-CoA carboxylase biotin carboxyl carrier protein: accB (LHUE1_000226).
- Fumarate <=> (S)-Malate. (S)-Malate <=> Fumarate + H2O (R01082, EC 4.2.1.2). Catalysed by fumarate hydratase, class II: LHUE1_000491.
- Acetoacetyl-CoA <=> Acetyl-CoA. 2 Acetyl-CoA <=> CoA + Acetoacetyl-CoA (R00238, EC 2.3.1.16, 2.3.1.9). Catalysed by acetyl-CoA C-acetyltransferase: LHUE1_002815; acetyl-CoA acyltransferase: LHUE1_000621.
- Acetaldehyde <=> Acetyl-CoA. Acetaldehyde + CoA + NAD+ <=> Acetyl-CoA + NADH + H+ (R00228, EC 1.2.1.10). Catalysed by acetaldehyde dehydrogenase / alcohol dehydrogenase: adhE (LHUE1_001835).
- Pyruvate <=> Phosphoenolpyruvate. ATP + Pyruvate + Orthophosphate <=> AMP + Phosphoenolpyruvate + Diphosphate (R00206, EC 2.7.9.1). Catalysed by pyruvate, orthophosphate dikinase: ppdK (LHUE1_000442).
- Pyruvate <=> Oxaloacetate. ATP + Pyruvate + HCO3- <=> ADP + Orthophosphate + Oxaloacetate (R00344, EC 6.4.1.1). Catalysed by pyruvate carboxylase: LHUE1_002385.
- 2-Oxoglutarate <=> L-Glutamate. L-Glutamate + NADP+ + H2O <=> 2-Oxoglutarate + Ammonia + NADPH + H+ (R00248, EC 1.4.1.4). Catalysed by glutamate dehydrogenase (NADP+): gdhA (LHUE1_001701).
- Hydroxypyruvate <=> D-Glycerate. D-Glycerate + NAD+ <=> Hydroxypyruvate + NADH + H+ (R01388, EC 1.1.1.29). Catalysed by glycerate dehydrogenase: LHUE1_001030.
- 2-Phospho-D-glycerate <=> Phosphoenolpyruvate. 2-Phospho-D-glycerate <=> Phosphoenolpyruvate + H2O (R00658, EC 4.2.1.11). Catalysed by enolase 1/2/3: eno (LHUE1_002024).
- 4-Methylbenzyl alcohol <=> p-Tolualdehyde. 4-Methylbenzyl alcohol + NAD+ <=> p-Tolualdehyde + NADH + H+ (R05282, EC 1.1.1.90). Catalysed by aryl-alcohol dehydrogenase: LHUE1_000804.
- 2-Methylbenzyl alcohol <=> 2-Methylbenzaldehyde. 2-Methylbenzyl alcohol + NAD+ <=> 2-Methylbenzaldehyde + NADH + H+ (R05348, EC 1.1.1.90). Catalysed by aryl-alcohol dehydrogenase: LHUE1_000804.
- 3-Methylbenzyl alcohol <=> 3-Methylbenzaldehyde. 3-Methylbenzyl alcohol + NAD+ <=> 3-Methylbenzaldehyde + NADH + H+ (R05347, EC 1.1.1.90). Catalysed by aryl-alcohol dehydrogenase: LHUE1_000804.
- 3-Oxoadipyl-CoA <=> Succinyl-CoA. Succinyl-CoA + Acetyl-CoA <=> CoA + 3-Oxoadipyl-CoA (R00829, EC 2.3.1.16). Catalysed by acetyl-CoA acyltransferase: LHUE1_000621.
- 10-Formyltetrahydrofolate <=> 5,10-Methenyltetrahydrofolate. 5,10-Methenyltetrahydrofolate + H2O <=> 10-Formyltetrahydrofolate + H+ (R01655, EC 3.5.4.9). Catalysed by methylenetetrahydrofolate dehydrogenase (NADP+) / methenyltetrahydrofolate cyclohydrolase: folD (LHUE1_002675).
- 5,10-Methenyltetrahydrofolate <=> 5,10-Methylenetetrahydrofolate. 5,10-Methylenetetrahydrofolate + NADP+ <=> 5,10-Methenyltetrahydrofolate + NADPH (R01220, EC 1.5.1.5). Catalysed by methylenetetrahydrofolate dehydrogenase (NADP+) / methenyltetrahydrofolate cyclohydrolase: folD.
- 5,10-Methylenetetrahydrofolate <=> 5-Methyltetrahydrofolate. 5-Methyltetrahydrofolate + NAD+ <=> 5,10-Methylenetetrahydrofolate + NADH + H+ (R07168, EC 1.5.1.54). Catalysed by methylenetetrahydrofolate reductase (NADH): metF (LHUE1_001689).
- D-Galactonate <=> 2-Dehydro-3-deoxy-D-galactonate. D-Galactonate <=> 2-Dehydro-3-deoxy-D-galactonate + H2O (R03033, EC 4.2.1.6). Catalysed by galactonate dehydratase: dgoD (LHUE1_000776).
- D-Galacturonate <=> D-Tagaturonate (R01983, EC 5.3.1.12). Catalysed by glucuronate isomerase: uxaC (LHUE1_001122).
- 2-Dehydro-3-deoxy-D-gluconate <=> 2-Dehydro-3-deoxy-6-phospho-D-gluconate. ATP + 2-Dehydro-3-deoxy-D-gluconate <=> ADP + 2-Dehydro-3-deoxy-6-phospho-D-gluconate (R01541, EC 2.7.1.45). Catalysed by 2-dehydro-3-deoxygluconokinase: LHUE1_001131.
- 3-Oxopropanoate <=> Acetyl-CoA. 3-Oxopropanoate + CoA + NAD+ <=> Acetyl-CoA + CO2 + NADH + H+ (R00705, EC 1.2.1.18, 1.2.1.27). Catalysed by malonate-semialdehyde dehydrogenase (acetylating) / methylmalonate-semialdehyde dehydrogenase: LHUE1_001310.
- 3-Oxopropanoate <=> Acetyl-CoA. 3-Oxopropanoate + CoA + NADP+ <=> Acetyl-CoA + CO2 + NADPH + H+ (R00706, EC 1.2.1.18). Catalysed by malonate-semialdehyde dehydrogenase (acetylating) / methylmalonate-semialdehyde dehydrogenase: LHUE1_001310.
- Oxaloacetate <=> Phosphoenolpyruvate. ATP + Oxaloacetate <=> ADP + Phosphoenolpyruvate + CO2 (R00341, EC 4.1.1.49). Catalysed by phosphoenolpyruvate carboxykinase (ATP): LHUE1_002852.
- Benzyl alcohol <=> Benzaldehyde. Benzyl alcohol + NAD+ <=> Benzaldehyde + NADH + H+ (R01763, EC 1.1.1.90). Catalysed by aryl-alcohol dehydrogenase: LHUE1_000804.
- Glycolate <=> Glyoxylate. Glycolate + NAD+ <=> Glyoxylate + NADH + H+ (R00717, EC 1.1.1.29). Catalysed by glycerate dehydrogenase: LHUE1_001030.
- Pyruvate <=> Phosphoenolpyruvate. ATP + Pyruvate <=> ADP + Phosphoenolpyruvate (R00200, EC 2.7.1.40). Catalysed by pyruvate kinase: pyk (LHUE1_002428).
- Pyruvate <=> Acetyl-CoA. Pyruvate + CoA + NAD+ <=> Acetyl-CoA + CO2 + NADH + H+ (R00209, EC 1.2.1.104). Catalysed by pyruvate dehydrogenase E1 component subunit alpha: pdhA (LHUE1_002376); pyruvate dehydrogenase E1 component subunit beta: LHUE1_002377; dihydrolipoyl dehydrogenase: lpdA (LHUE1_002379); pyruvate dehydrogenase E2 component (dihydrolipoyllysine-residue acetyltransferase): LHUE1_002378.
- Pyruvate <=> Acetyl-CoA. Acetyl-CoA + Formate <=> CoA + Pyruvate (R00212, EC 2.3.1.54). Catalysed by formate C-acetyltransferase: pflB (LHUE1_002474).
- 2-Oxoglutarate <=> Succinyl-CoA. 2-Oxoglutarate + CoA + NAD+ <=> Succinyl-CoA + CO2 + NADH + H+ (R08549, EC 1.2.1.105). Catalysed by dihydrolipoyl dehydrogenase: lpdA.
- Glutaconyl-1-CoA <=> Crotonoyl-CoA. Glutaconyl-1-CoA <=> Crotonoyl-CoA + CO2 (R03028, EC 1.3.8.6, 7.2.4.5). Catalysed by glutaconyl-CoA/methylmalonyl-CoA decarboxylase subunit gamma: LHUE1_000031.
- Hydrogen sulfide + O-Acetyl-L-serine <=> Acetate + L-Cysteine. O-Acetyl-L-serine + Hydrogen sulfide <=> L-Cysteine + Acetate (R00897, EC 2.5.1.47). Catalysed by cysteine synthase: cysK (LHUE1_001581).
- 2-Phospho-D-glycerate <=> 3-Phospho-D-glycerate (R01518, EC 5.4.2.11). Catalysed by 2,3-bisphosphoglycerate-dependent phosphoglycerate mutase: LHUE1_000247, LHUE1_000444.
- alpha-D-Glucose 6-phosphate <=> beta-D-Fructose 6-phosphate (R02740, EC 5.3.1.9). Catalysed by glucose-6-phosphate isomerase: LHUE1_002207.
- D-Gluconic acid <=> 6-Phospho-D-gluconate. ATP + D-Gluconic acid <=> ADP + 6-Phospho-D-gluconate (R01737, EC 2.7.1.12). Catalysed by gluconokinase: gntK (LHUE1_001323).
- 2-Dehydro-3-deoxy-D-gluconate <=> (4S)-4,6-Dihydroxy-2,5-dioxohexanoate. 2-Dehydro-3-deoxy-D-gluconate + NAD+ <=> (4S)-4,6-Dihydroxy-2,5-dioxohexanoate + NADH + H+ (R01542, EC 1.1.1.127). Catalysed by 2-dehydro-3-deoxy-D-gluconate 5-dehydrogenase: kduD (LHUE1_000827).
- L-Aspartate 4-semialdehyde <=> (2S,4S)-4-Hydroxy-2,3,4,5-tetrahydrodipicolinate. L-Aspartate 4-semialdehyde + Pyruvate <=> (2S,4S)-4-Hydroxy-2,3,4,5-tetrahydrodipicolinate + H2O (R10147, EC 4.3.3.7). Catalysed by 4-hydroxy-tetrahydrodipicolinate synthase: dapA (LHUE1_001179).
- 3-Oxopimeloyl-CoA <=> Glutaryl-CoA. 3-Oxopimeloyl-CoA + CoA <=> Glutaryl-CoA + Acetyl-CoA (R05586, EC 2.3.1.16). Catalysed by acetyl-CoA acyltransferase: LHUE1_000621.
- 3'-Phosphoadenylyl sulfate <=> Adenylyl sulfate. 3'-Phosphoadenylyl sulfate + H2O <=> Adenylyl sulfate + Orthophosphate (R00508, EC 3.1.3.7). Catalysed by bifunctional oligoribonuclease and PAP phosphatase NrnA: LHUE1_000927, LHUE1_001840.
- D-Glucose 1-phosphate <=> UDP-glucose. UTP + D-Glucose 1-phosphate <=> Diphosphate + UDP-glucose (R00289, EC 2.7.7.9). Catalysed by UTP--glucose-1-phosphate uridylyltransferase: galU (LHUE1_002140).
- (R)-Lactate <=> Pyruvate. (R)-Lactate + NAD+ <=> Pyruvate + NADH + H+ (R00704, EC 1.1.1.28). Catalysed by D-lactate dehydrogenase (quinone): dld (LHUE1_001647).
- Ethanol <=> Acetaldehyde. Ethanol + NAD+ <=> Acetaldehyde + NADH + H+ (R00754, EC 1.1.1.1). Catalysed by acetaldehyde dehydrogenase / alcohol dehydrogenase: adhE.
- D-Fructose 1-phosphate <=> Glycerone phosphate. D-Fructose 1-phosphate <=> Glycerone phosphate + D-Glyceraldehyde (R02568, EC 4.1.2.13). Catalysed by fructose-bisphosphate aldolase, class II: LHUE1_001446.
- beta-D-Glucose <=> beta-D-Glucose 6-phosphate. ATP + beta-D-Glucose <=> ADP + beta-D-Glucose 6-phosphate (R01600, EC 2.7.1.2). Catalysed by glucokinase: LHUE1_002695.
- alpha-D-Glucose <=> alpha-D-Glucose 6-phosphate. ATP + alpha-D-Glucose <=> ADP + alpha-D-Glucose 6-phosphate (R01786, EC 2.7.1.2). Catalysed by glucokinase: LHUE1_002695.
- Butanal <=> Butanoyl-CoA. Butanal + CoA + NAD+ <=> Butanoyl-CoA + NADH + H+ (R01172, EC 1.2.1.10). Catalysed by acetaldehyde dehydrogenase / alcohol dehydrogenase: adhE.
- 2,4,6/3,5-Pentahydroxycyclohexanone <=> 3D-3,5/4-Trihydroxycyclohexane-1,2-dione. 2,4,6/3,5-Pentahydroxycyclohexanone <=> 3D-3,5/4-Trihydroxycyclohexane-1,2-dione + H2O (R02782, EC 4.2.1.44). Catalysed by inosose dehydratase: iolE (LHUE1_001316).
- 3D-3,5/4-Trihydroxycyclohexane-1,2-dione <=> 5-Deoxy-D-glucuronate. 3D-3,5/4-Trihydroxycyclohexane-1,2-dione + H2O <=> 5-Deoxy-D-glucuronate (R08603, EC 3.7.1.22). Catalysed by 3D-(3,5/4)-trihydroxycyclohexane-1,2-dione acylhydrolase (decyclizing): iolD (LHUE1_001313).
- 2-Deoxy-5-keto-D-gluconic acid <=> 2-Deoxy-5-keto-D-gluconic acid 6-phosphate. 2-Deoxy-5-keto-D-gluconic acid + ATP <=> 2-Deoxy-5-keto-D-gluconic acid 6-phosphate + ADP (R05661, EC 2.7.1.92). Catalysed by 5-dehydro-2-deoxygluconokinase: iolC (LHUE1_001312).
- Benzoyl phosphate <=> Benzoate. Benzoyl phosphate + H2O <=> Benzoate + Orthophosphate (R01421, EC 3.6.1.7). Catalysed by acylphosphatase: LHUE1_002712.
- D-Glucuronate <=> D-Fructuronate (R01482, EC 5.3.1.12). Catalysed by glucuronate isomerase: uxaC.
- L-Homoserine <=> O-Phospho-L-homoserine. ATP + L-Homoserine <=> ADP + O-Phospho-L-homoserine (R01771, EC 2.7.1.39). Catalysed by homoserine kinase: thrB (LHUE1_000264).
- O-Phospho-L-homoserine <=> L-Threonine. O-Phospho-L-homoserine + H2O <=> L-Threonine + Orthophosphate (R01466, EC 4.2.3.1). Catalysed by threonine synthase: thrC (LHUE1_000265).
- L-Rhamnulose 1-phosphate <=> (S)-Lactaldehyde + Glycerone phosphate. L-Rhamnulose 1-phosphate <=> Glycerone phosphate + (S)-Lactaldehyde (R02263, EC 4.1.2.19). Catalysed by rhamnulose-1-phosphate aldolase: rhaD (LHUE1_000093), rhaD (LHUE1_000798).
- (S)-Lactate <=> (S)-Malate. (S)-Malate <=> (S)-Lactate + CO2 (R11074, EC 4.1.1.101). Catalysed by malolactic enzyme: LHUE1_001806.
- N-Succinyl-LL-2,6-diaminoheptanedioate <=> LL-2,6-Diaminoheptanedioate. N-Succinyl-LL-2,6-diaminoheptanedioate + H2O <=> Succinate + LL-2,6-Diaminoheptanedioate (R02734, EC 3.5.1.18). Catalysed by succinyl-diaminopimelate desuccinylase: LHUE1_002255.
- LL-2,6-Diaminoheptanedioate <=> meso-2,6-Diaminoheptanedioate (R02735, EC 5.1.1.7). Catalysed by diaminopimelate epimerase: dapF (LHUE1_001184).
- meso-2,6-Diaminoheptanedioate <=> L-Lysine. meso-2,6-Diaminoheptanedioate <=> L-Lysine + CO2 (R00451, EC 4.1.1.20). Catalysed by diaminopimelate decarboxylase: lysA (LHUE1_001182).
- L-Fuculose 1-phosphate <=> (S)-Lactaldehyde + Glycerone phosphate. L-Fuculose 1-phosphate <=> Glycerone phosphate + (S)-Lactaldehyde (R02262, EC 4.1.2.17). Catalysed by L-fuculose-phosphate aldolase: LHUE1_001487.
- D-Fructose <=> D-Fructose 1-phosphate. Protein N(pi)-phospho-L-histidine + D-Fructose <=> Protein histidine + D-Fructose 1-phosphate (R03232, EC 2.7.1.202). Catalysed by fructose PTS system EIIA component: LHUE1_001459; fructose PTS system EIIB component: LHUE1_001448.
- 2-Carboxy-2,5-dihydro-5-oxofuran-2-acetate <=> 2-Oxo-2,3-dihydrofuran-5-acetate. 2-Carboxy-2,5-dihydro-5-oxofuran-2-acetate <=> 2-Oxo-2,3-dihydrofuran-5-acetate + CO2 (R03470, EC 4.1.1.44). Catalysed by 4-carboxymuconolactone decarboxylase: LHUE1_002287, LHUE1_002401.
- D-Allulose 6-phosphate <=> D-Fructose 6-phosphate (R09031, EC 5.1.3.-). Catalysed by D-allulose-6-phosphate 3-epimerase: alsE (LHUE1_001463).
- 7-Methyl-3-oxo-6-octenoyl-CoA <=> 5-Methylhex-4-enoyl-CoA + Acetyl-CoA. 7-Methyl-3-oxo-6-octenoyl-CoA + CoA <=> 5-Methylhex-4-enoyl-CoA + Acetyl-CoA (R08091, EC 2.3.1.16). Catalysed by acetyl-CoA acyltransferase: LHUE1_000621.
- 5-Methyl-3-oxo-4-hexenoyl-CoA <=> 3-Methylcrotonyl-CoA. 5-Methyl-3-oxo-4-hexenoyl-CoA + CoA <=> 3-Methylcrotonyl-CoA + Acetyl-CoA (R08095, EC 2.3.1.16). Catalysed by acetyl-CoA acyltransferase: LHUE1_000621.
- 2,3,4,5-Tetrahydrodipicolinate <=> (2S,4S)-4-Hydroxy-2,3,4,5-tetrahydrodipicolinate. 2,3,4,5-Tetrahydrodipicolinate + NAD+ + H2O <=> (2S,4S)-4-Hydroxy-2,3,4,5-tetrahydrodipicolinate + NADH + H+ (R04198, EC 1.17.1.8). Catalysed by 4-hydroxy-tetrahydrodipicolinate reductase: dapB (LHUE1_001178).
- 2,3,4,5-Tetrahydrodipicolinate <=> (2S,4S)-4-Hydroxy-2,3,4,5-tetrahydrodipicolinate. 2,3,4,5-Tetrahydrodipicolinate + NADP+ + H2O <=> (2S,4S)-4-Hydroxy-2,3,4,5-tetrahydrodipicolinate + NADPH + H+ (R04199, EC 1.17.1.8). Catalysed by 4-hydroxy-tetrahydrodipicolinate reductase: dapB.
- trans-3-Chloro-2-propene-1-ol <=> trans-3-Chloroallyl aldehyde. trans-3-Chloro-2-propene-1-ol + NAD+ <=> trans-3-Chloroallyl aldehyde + NADH + H+ (R05233, EC 1.1.1.1). Catalysed by acetaldehyde dehydrogenase / alcohol dehydrogenase: adhE.
- cis-3-Chloro-2-propene-1-ol <=> cis-3-Chloroallyl aldehyde. cis-3-Chloro-2-propene-1-ol + NAD+ <=> cis-3-Chloroallyl aldehyde + NADH + H+ (R05234, EC 1.1.1.1). Catalysed by acetaldehyde dehydrogenase / alcohol dehydrogenase: adhE.
- Benzoylacetyl-CoA <=> Benzoyl-CoA. Benzoylacetyl-CoA + CoA <=> Benzoyl-CoA + Acetyl-CoA (R05506, EC 2.3.1.16). Catalysed by acetyl-CoA acyltransferase: LHUE1_000621.
- D-Mannonate <=> 2-Dehydro-3-deoxy-D-gluconate. D-Mannonate <=> 2-Dehydro-3-deoxy-D-gluconate + H2O (R05606, EC 4.2.1.8). Catalysed by mannonate dehydratase: uxuA (LHUE1_001123).
- 1-Hydroxymethylnaphthalene <=> 1-Naphthaldehyde. 1-Hydroxymethylnaphthalene + NAD+ <=> 1-Naphthaldehyde + NADH + H+ (R06917, EC 1.1.1.1). Catalysed by acetaldehyde dehydrogenase / alcohol dehydrogenase: adhE.
- (2-Naphthyl)methanol <=> 2-Naphthaldehyde. (2-Naphthyl)methanol + NAD+ <=> 2-Naphthaldehyde + NADH + H+ (R06927, EC 1.1.1.1). Catalysed by acetaldehyde dehydrogenase / alcohol dehydrogenase: adhE.
- 3-Hydroxy-5-oxohexanoate <=> 3-Hydroxy-5-oxohexanoyl-CoA. 3-Hydroxy-5-oxohexanoate + Acetyl-CoA <=> 3-Hydroxy-5-oxohexanoyl-CoA + Acetate (R07832, EC 2.8.3.8). Catalysed by acetate CoA/acetoacetate CoA-transferase beta subunit: LHUE1_000619.
- 1-Keto-D-chiro-inositol <=> 2,4,6/3,5-Pentahydroxycyclohexanone (R09952, EC 5.3.99.11). Catalysed by 2-keto-myo-inositol isomerase: LHUE1_001319.
- 3,24-Dioxocholest-4-en-26-oyl-CoA <=> 3-Oxochol-4-en-24-oyl-CoA. 3,24-Dioxocholest-4-en-26-oyl-CoA + CoA <=> 3-Oxochol-4-en-24-oyl-CoA + Propanoyl-CoA (R13467, EC 2.3.1.16). Catalysed by acetyl-CoA acyltransferase: LHUE1_000621.
- 3,22-Dioxochol-4-en-24-oyl-CoA <=> 3-Oxopregnene-20-carboxyl-CoA. 3,22-Dioxochol-4-en-24-oyl-CoA + CoA <=> 3-Oxopregnene-20-carboxyl-CoA + Acetyl-CoA (R13471, EC 2.3.1.16). Catalysed by acetyl-CoA acyltransferase: LHUE1_000621.
- 3-[(3aS,4S,5R,7aS)-5-Hydroxy-7a-methyl-1-oxooctahydro-1H-inden-4-yl]-3-oxopropanoyl-CoA <=> (3aS,4S,5R,7aS)-5-Hydroxy-7a-methyl-1-oxooctahydro-1H-indene-4-carboxyl-CoA + Acetyl-CoA. 3-[(3aS,4S,5R,7aS)-5-Hydroxy-7a-methyl-1-oxooctahydro-1H-inden-4-yl]-3-oxopropanoyl-CoA + CoA <=> (3aS,4S,5R,7aS)-5-Hydroxy-7a-methyl-1-oxooctahydro-1H-indene-4-carboxyl-CoA + Acetyl-CoA (R13479, EC 2.3.1.16). Catalysed by acetyl-CoA acyltransferase: LHUE1_000621.
- 9-Carboxy-6-methyl-3,7-dioxononanoyl-CoA <=> 7-Carboxy-4-methyl-5-oxoheptanoyl-CoA. 9-Carboxy-6-methyl-3,7-dioxononanoyl-CoA + CoA <=> 7-Carboxy-4-methyl-5-oxoheptanoyl-CoA + Acetyl-CoA (R13483, EC 2.3.1.16). Catalysed by acetyl-CoA acyltransferase: LHUE1_000621.

[Other genes on the map]
- kduI (LHUE1_000826): 4-deoxy-L-threo-5-hexosulose-uronate ketol-isomerase [K01815; EC 5.3.1.17]

This pathway is Microbial metabolism in diverse environments - Lacticaseibacillus huelsenbergensis.
KEGG pathway lhn01120
Class: Pathway map

[Modules complete in this genome]
- Formaldehyde assimilation, ribulose monophosphate pathway (M00345)
- Pentose phosphate pathway, non-oxidative phase, fructose-6P => ribose-5P (M00007)
- Ascorbate degradation, ascorbate => D-xylulose-5P (M00550)
- Phosphate acetyltransferase-acetate kinase pathway, acetyl-CoA => acetate (M00579)
- Pentose phosphate pathway, archaea, fructose-6P => ribose-5P (M00580)
